One subsystem of L_lactis_NZ9000 (DriesClose/Validation-PaRMMoSaHN), a genome-scale metabolic model of an organism or community that the file does not name: 54 reactions and 3 genes.

1. Succinyl-CoA:acetyl-CoA C-acyltransferase, EC 2.3.1.9, 2.3.1.16
   CoA + 3-Oxoadipyl-CoA → Acetyl-CoA + Succinyl-CoA  (cytosol)
   Genes: KDHFCO_04870

2. Acetyl-CoA:acetyl-CoA C-acetyltransferase, EC 2.3.1.16, 2.3.1.9
   2 Acetyl-CoA ⇌ CoA + Acetoacetyl-CoA  (cytosol)
   Genes: KDHFCO_04870

3. acetyl-CoA:propanoyl-CoA 2-C-acetyltransferase, EC 2.3.1.9, 2.3.1.16
   Acetyl-CoA + Propionyl-CoA ⇌ CoA + 2-Methylacetoacetyl-CoA  (cytosol)
   Genes: KDHFCO_04870

4. butanoyl-CoA:acetyl-CoA C-butanoyltransferase, EC 2.3.1.9, 2.3.1.16
   Acetyl-CoA + Butyryl-CoA ⇌ CoA + 3-Oxohexanoyl-CoA  (cytosol)
   Genes: KDHFCO_04870

5. Octanoyl-CoA:acetyl-CoA C-acyltransferase, EC 2.3.1.9, 2.3.1.16
   Acetyl-CoA + Octanoyl-CoA ⇌ CoA + 3-Oxodecanoyl-CoA  (cytosol)
   Genes: KDHFCO_04870

6. myristoyl-CoA:acetylCoA C-myristoyltransferase, EC 2.3.1.9, 2.3.1.16
   Acetyl-CoA + Myristoyl-CoA ⇌ CoA + 3-Oxopalmitoyl-CoA  (cytosol)
   Genes: KDHFCO_04870

7. Decanoyl-CoA:acetyl-CoA C-acyltransferase, EC 2.3.1.9, 2.3.1.16
   Acetyl-CoA + Decanoyl-CoA ⇌ CoA + 3-Oxododecanoyl-CoA  (cytosol)
   Genes: KDHFCO_04870

8. Hexanoyl-CoA:acetyl-CoA C-acyltransferase, EC 2.3.1.9, 2.3.1.16
   Acetyl-CoA + Hexanoyl-CoA ⇌ CoA + 3-Oxooctanoyl-CoA  (cytosol)
   Genes: KDHFCO_04870

9. rxn03796, EC 2.3.1.9, 2.3.1.16
   CoA + Benzoyl acetyl-CoA ⇌ H+ + Acetyl-CoA + Benzoyl-CoA  (cytosol)
   Genes: KDHFCO_04870

10. Acyl-CoA:acetyl-CoA C-acyltransferase, EC 2.3.1.9, 2.3.1.16
   Acetyl-CoA + Acyl-CoA ⇌ CoA + 3-Oxoacyl-CoA  (cytosol)
   Genes: KDHFCO_04870

11. Lauroyl-CoA:acetyl-CoA C-acyltransferase, EC 2.3.1.9, 2.3.1.16
   Acetyl-CoA + Lauroyl-CoA ⇌ CoA + 3-Oxotetradecanoyl-CoA  (cytosol)
   Genes: KDHFCO_04870

12. rxn07681, EC 2.3.1.9, 2.3.1.16
   Acetyl-CoA + OPC6-CoA ⇌ CoA + 3-Oxo-OPC8-CoA  (cytosol)
   Genes: KDHFCO_04870

13. rxn07685, EC 2.3.1.9, 2.3.1.16
   Acetyl-CoA + OPC4-CoA ⇌ CoA + 3-Oxo-OPC6-CoA  (cytosol)
   Genes: KDHFCO_04870

14. rxn07689, EC 2.3.1.9, 2.3.1.16
   Acetyl-CoA + (+)-7-Isojasmonic acid CoA ⇌ CoA + 3-Oxo-OPC4-CoA  (cytosol)
   Genes: KDHFCO_04870

15. rxn07727, EC 2.3.1.9, 2.3.1.16
   Acetyl-CoA + (4Z,7Z,10Z,13Z,16Z,19Z)-Docosahexaenoyl-CoA ⇌ CoA + (6Z,9Z,12Z,15Z,18Z,21Z)-3-Oxotetracosahexa-6,9,12,15,18,21-enoyl-CoA  (cytosol)
   Genes: KDHFCO_04870

16. rxn07743, EC 2.3.1.9, 2.3.1.16
   Acetyl-CoA + (4Z,7Z,10Z,13Z,16Z)-Docosapentaenoyl-CoA ⇌ CoA + (6Z,9Z,12Z,15Z,18Z)-3-Oxotetracosapenta-6,9,12,15,18-enoyl-CoA  (cytosol)
   Genes: KDHFCO_04870

17. 7-methyl-3-oxo-6-octenoyl-CoA:acetyl-CoA C-acyltransferase, EC 2.3.1.9, 2.3.1.16
   CoA + 7-Methyl-3-oxo-6-octenoyl-CoA ⇌ Acetyl-CoA + 5-Methylhex-4-enoyl-CoA  (cytosol)
   Genes: KDHFCO_04870

18. 3-methylcrotonyl-CoA:acetyl-CoA C-acyltransferase, EC 2.3.1.9, 2.3.1.16
   CoA + 5-Methyl-3-oxo-4-hexenoyl-CoA ⇌ H+ + Acetyl-CoA + Dimethylacryloyl-CoA  (cytosol)
   Genes: KDHFCO_04870

19. Butanoate:CoA ligase (AMP-forming), EC 6.2.1.2, 6.2.1.3
   ATP + CoA + Butyrate → PPi + H+ + AMP + Butyryl-CoA  (cytosol)
   Genes: KDHFCO_09475

20. Palmitate:CoA ligase (AMP-forming), EC 6.2.1.2, 6.2.1.3
   ATP + CoA + Palmitate → PPi + H+ + AMP + Palmitoyl-CoA  (cytosol)
   Genes: KDHFCO_09475

21. acetyl-CoA C-acyltransferase, putative / 3-ketoacyl-CoA thiolase, putative, EC 2.3.1.9, 2.3.1.16
   CoA + 3alpha,7alpha-Dihydroxy-5beta-24-oxocholestanoyl-CoA → Propionyl-CoA + Chenodeoxyglycocholoyl-CoA  (cytosol)
   Genes: KDHFCO_04870

22. FACOAL140(ISO), EC 6.2.1.2, 6.2.1.3
   ATP + CoA + fa1 → PPi + AMP + fa1coa  (cytosol)
   Genes: KDHFCO_09475

23. FACOAL150(anteiso), EC 6.2.1.2, 6.2.1.3
   ATP + CoA + fa4 → PPi + AMP + fa4coa  (cytosol)
   Genes: KDHFCO_09475

24. FACOAL150(ISO), EC 6.2.1.2, 6.2.1.3
   ATP + CoA + fa3 → PPi + AMP + fa3coa  (cytosol)
   Genes: KDHFCO_09475

25. FACOAL160(ISO), EC 6.2.1.2, 6.2.1.3
   ATP + CoA + fa6 → PPi + AMP + fa6coa  (cytosol)
   Genes: KDHFCO_09475

26. FACOAL170(anteiso), EC 6.2.1.2, 6.2.1.3
   ATP + CoA + fa12 → PPi + AMP + fa12coa  (cytosol)
   Genes: KDHFCO_09475

27. FACOAL170(ISO), EC 6.2.1.2, 6.2.1.3
   ATP + CoA + fa11 → PPi + AMP + fa11coa  (cytosol)
   Genes: KDHFCO_09475

28. acyl-coenzyme A ligase, EC 6.2.1.2, 6.2.1.3
   ATP + CoA + Myristic acid → PPi + H+ + AMP + Myristoyl-CoA  (cytosol)
   Genes: KDHFCO_09475

29. fatty-acid-CoA ligase (decanoate transport via vectoral Co-A coupling), EC 6.2.1.2, 6.2.1.3
   ATP [cytosol] + CoA [cytosol] + H+ [extracellular space] + Decanoate [extracellular space] → PPi [cytosol] + 2 H+ [cytosol] + AMP [cytosol] + Decanoyl-CoA [cytosol]
   Genes: KDHFCO_09475

30. fatty-acid-CoA ligase (dodecanoate transport via vectoral Co-A coupling), EC 6.2.1.2, 6.2.1.3
   ATP [cytosol] + CoA [cytosol] + H+ [extracellular space] + ddca [extracellular space] → PPi [cytosol] + 2 H+ [cytosol] + AMP [cytosol] + Lauroyl-CoA [cytosol]
   Genes: KDHFCO_09475

31. fatty-acid-CoA ligase (tetradecanoate transport via vectoral Co-A coupling), EC 6.2.1.2, 6.2.1.3
   ATP [cytosol] + CoA [cytosol] + H+ [extracellular space] + Myristic acid [extracellular space] → PPi [cytosol] + 2 H+ [cytosol] + AMP [cytosol] + Myristoyl-CoA [cytosol]
   Genes: KDHFCO_09475

32. fatty-acid-CoA ligase (tetradecenoate transport via vectoral Co-A coupling), EC 6.2.1.2, 6.2.1.3
   ATP [cytosol] + CoA [cytosol] + H+ [extracellular space] + tetradecenoate [extracellular space] → PPi [cytosol] + H+ [cytosol] + AMP [cytosol] + Tetradecenoyl-CoA [cytosol]
   Genes: KDHFCO_09475

33. fatty-acid-CoA ligase (hexadecanoate transport via vectoral Co-A coupling), EC 6.2.1.2, 6.2.1.3
   ATP [cytosol] + CoA [cytosol] + H+ [extracellular space] + Palmitate [extracellular space] → PPi [cytosol] + 2 H+ [cytosol] + AMP [cytosol] + Palmitoyl-CoA [cytosol]
   Genes: KDHFCO_09475

34. fatty-acid-CoA ligase (hexadecenoate transport via vectoral Co-A coupling), EC 6.2.1.2, 6.2.1.3
   ATP [cytosol] + CoA [cytosol] + H+ [extracellular space] + hexadecenoate [extracellular space] → PPi [cytosol] + H+ [cytosol] + AMP [cytosol] + Hexadecenoyl-CoA [cytosol]
   Genes: KDHFCO_09475

35. fatty-acid-CoA ligase (octadecanoate transport via vectoral Co-A coupling), EC 6.2.1.2, 6.2.1.3
   ATP [cytosol] + CoA [cytosol] + H+ [extracellular space] + ocdca [extracellular space] → PPi [cytosol] + 2 H+ [cytosol] + AMP [cytosol] + strcoa [cytosol]
   Genes: KDHFCO_09475

36. fatty-acid-CoA ligase (octadecenoate transport via vectoral Co-A coupling), EC 6.2.1.2, 6.2.1.3
   ATP [cytosol] + CoA [cytosol] + H+ [extracellular space] + octadecenoate [extracellular space] → PPi [cytosol] + H+ [cytosol] + AMP [cytosol] + Octadecenoyl-CoA [cytosol]
   Genes: KDHFCO_09475

37. fatty-acid-CoA ligase (hexanoate transport via vectoral Co-A coupling), EC 6.2.1.2, 6.2.1.3
   ATP [cytosol] + CoA [cytosol] + H+ [extracellular space] + Hexanoate [extracellular space] → PPi [cytosol] + 2 H+ [cytosol] + AMP [cytosol] + Hexanoyl-CoA [cytosol]
   Genes: KDHFCO_09475

38. fatty-acid-CoA ligase (octanoate transport via vectoral Co-A coupling), EC 6.2.1.2, 6.2.1.3
   ATP [cytosol] + CoA [cytosol] + H+ [extracellular space] + octanoate [extracellular space] → PPi [cytosol] + 2 H+ [cytosol] + AMP [cytosol] + Octanoyl-CoA [cytosol]
   Genes: KDHFCO_09475

39. 3-ketoacyl-CoA thiolase, EC 2.3.1.9, 2.3.1.16
   CoA + 3-Oxostearoyl-CoA → H+ + Acetyl-CoA + Palmitoyl-CoA  (cytosol)
   Genes: KDHFCO_04870

40. octanoyl-CoA ligase, EC 6.2.1.2, 6.2.1.3
   ATP + CoA + octanoate → PPi + H+ + AMP + Octanoyl-CoA  (cytosol)
   Genes: KDHFCO_09475

41. fatty-acid--CoA ligase (octadecynoate), EC 6.2.1.2, 6.2.1.3
   ATP + CoA + octadecynoate → PPi + AMP + Octadecynoyl-CoA  (cytosol)
   Genes: KDHFCO_09475

42. acyl-coenzyme A ligase, EC 6.2.1.2, 6.2.1.3
   ATP + CoA + ocdca → PPi + H+ + AMP + strcoa  (cytosol)
   Genes: KDHFCO_09475

43. acyl-coenzyme A ligase, EC 6.2.1.2, 6.2.1.3
   ATP + CoA + ddca → PPi + H+ + AMP + Lauroyl-CoA  (cytosol)
   Genes: KDHFCO_09475

44. fatty-acid--CoA ligase (decanoate), peroxisomal, EC 6.2.1.2, 6.2.1.3
   ATP + CoA + Decanoate → PPi + H+ + AMP + Decanoyl-CoA  (cytosol)
   Genes: KDHFCO_09475

45. fatty-acid--CoA ligase (Iso-C16:1), EC 6.2.1.2, 6.2.1.3
   ATP + CoA + Fatty acid (Iso-C16:1) ⇌ PPi + H+ + AMP + Iso-C16:1 CoA  (cytosol)
   Genes: KDHFCO_09475

46. fatty-acid--CoA ligase (anteiso-C17:1), EC 6.2.1.2, 6.2.1.3
   ATP + CoA + Fatty acid (Anteiso-C17:1) ⇌ PPi + H+ + AMP + Anteiso-C17:1 CoA  (cytosol)
   Genes: KDHFCO_09475

47. fatty-acid--CoA ligase (Iso-C17:1), EC 6.2.1.2, 6.2.1.3
   ATP + CoA + Fatty acid (Iso-C17:1) ⇌ PPi + H+ + AMP + Iso-C17:1 CoA  (cytosol)
   Genes: KDHFCO_09475

48. fatty-acid--CoA ligase (Iso-C14:0), EC 6.2.1.2, 6.2.1.3
   ATP + CoA + fa1 → PPi + AMP + Iso-C14:0 CoA  (cytosol)
   Genes: KDHFCO_09475

49. fatty-acid--CoA ligase (anteiso-C15:0), EC 6.2.1.2, 6.2.1.3
   ATP + CoA + fa4 → PPi + AMP + Anteiso-C15:0 CoA  (cytosol)
   Genes: KDHFCO_09475

50. fatty-acid--CoA ligase (Iso-C15:0), EC 6.2.1.2, 6.2.1.3
   ATP + CoA + fa3 → PPi + AMP + Iso-C15:0 CoA  (cytosol)
   Genes: KDHFCO_09475

51. fatty-acid--CoA ligase (Iso-C16:0), EC 6.2.1.2, 6.2.1.3
   ATP + CoA + fa6 → PPi + AMP + Iso-C16:0 CoA  (cytosol)
   Genes: KDHFCO_09475

52. fatty-acid--CoA ligase (Iso-C17:0), EC 6.2.1.2, 6.2.1.3
   ATP + CoA + fa11 → PPi + AMP + Iso-C17:0 CoA  (cytosol)
   Genes: KDHFCO_09475

53. acyl coa transferase (c18:1(c9)), EC 6.2.1.2, 6.2.1.3
   ATP + CoA + Oleate → PPi + H+ + AMP + cis-octadec-9-enoyl-coa  (cytosol)
   Genes: KDHFCO_09475

54. 3-Hydroxy-2-methylpropanoate:NAD+ oxidoreductase, EC 1.1.1.31
   NAD + (2R)-3-hydroxy-2-methylpropanoate ⇌ H+ + NADH + (2S)-2-methyl-3-oxopropanoate  (cytosol)
   Genes: KDHFCO_12975

Genes: KDHFCO_04870, KDHFCO_09475, KDHFCO_12975

Subsystem: oleate beta-oxidation